One subsystem of Methanobrevibacter smithii ATCC 35061 (vivarium-collective/Rebekahs_Rotation_Project), a genome-scale metabolic model of Methanobrevibacter smithii ATCC 35061: 3 reactions and 2 genes.

- Adenine + 5-Phospho-alpha-D-ribose 1-diphosphate -> AMP + Diphosphate in the cytoplasm. Adenine Phosphoribosyltransferase (EC 2.4.2.7, 2.4.2.8), encoded by peg.1354.
- Hypoxanthine + 5-Phospho-alpha-D-ribose 1-diphosphate -> IMP + Diphosphate in the cytoplasm. Hypoxanthine Phosphoribosyltransferase (Hypoxanthine) (EC 2.4.2.8), no gene assigned.
- 5-Phospho-alpha-D-ribose 1-diphosphate + uracil -> Diphosphate + UMP in the cytoplasm. uracil phosphoribosyltransferase (EC 2.4.2.9), encoded by peg.400.

Subsystem: Nucleotide salvage pathway